# Lipoate Biosynthesis and Incorporation I (PW320868)

Organism: Grimontia hollisae CIP 101886
Category: Metabolic
Propagated by homology from PW002107

## Description
Lipoate is an essential cofactor for key enzymes of oxidative metabolism. Mechanism of lipoate biosynthesis is similar to biotin biosynthesis. Octanoyltransferase facilitates the tranfer of octanoate moiety from octanoate-ACP to particular lysyl residues in lipoate-dependent enzymes. This process regenerates the acyl-carrier in the process, and create an octanylated domains in lipoate-dependent enzymes. Lipoyl synthase combines with S-adenosyl-L-methionine to generate an active lipoylated domain by converting the octanoyl side chain to an active lipoyl. Lipoyl synthase also split S-Adenosyl methionine (AdoMet) into 5'-deoxyadenosyl radical (later becomes 5'-deoxyadenosine by abstracting a hydrogen from a C-H bond) and L-methionine. L-methionine will undergo S-Adenosyl-L-Methionine Biosynthesis.